One subsystem of AGORA2 Salmonella enterica subsp enterica serovar Newport str CVM 19449, a genome-scale metabolic model of Salmonella enterica subsp enterica serovar Newport str CVM 19449, version 2.01: 27 reactions and 52 genes.

- D-ribulose 5-phosphate(2-) <=> D-Arabinose 5-phosphate in the cytosol. arabinose-5-phosphate isomerase (EC 5.3.1.13), encoded by SEEN449_RS37940 or (WP_071529823.1 or SEEN449_RS41700 or SEEN449_RS46665).
- D-Altronate => 2-Dehydro-3-deoxy-D-gluconate + H2O in the cytosol. altronate hydrolase (EC 4.2.1.7), encoded by SEEN449_RS31890.
- 2-Dehydro-3-deoxy-D-gluconate + ATP => 2-Dehydro-3-deoxy-D-gluconate 6-phosphate + ADP + H+ in the cytosol. 2-dehydro-3-deoxygluconokinase (EC 2.7.1.178, 2.7.1.45), encoded by SEEN449_RS42975.
- 2-Dehydro-3-deoxy-D-gluconate + NAD+ <=> 2,5-Diketo-3-deoxy-D-gluconate + H+ + NADH in the cytosol. 2-deoxy-D-gluconate 3-dehydrogenase, encoded by WP_000602491.1 or SEEN449_RS41695.
- L-arabinose <=> L-Ribulose in the cytosol. L-arabinose isomerase (EC 5.3.1.4), encoded by (SEEN449_RS29595 or WP_000151691.1) or (SEEN449_RS36700 or SEEN449_RS36590 or SEEN449_RS34145 or WP_001170623.1 or SEEN449_RS27150).
- 2-Deoxy-D-gluconate + NAD+ <=> 3-Dehydro-2-deoxy-D-gluconate + H+ + NADH in the cytosol. 2-deoxy-D-gluconate 3-dehydrogenase, encoded by WP_000602491.1 or SEEN449_RS41695.
- D-ribose <=> D-ribulose in the cytosol. D ribose aldose ketose isomerase, encoded by SEEN449_RS28390.
- L-Galactono-1,4-lactone + O2 <=> L-ascorbate + Hydrogen peroxide + H+ in the cytosol. L-Galactono-1,4-lactone:oxygen 3-oxidoreductase, encoded by WP_000853982.1.
- D-gluconate + NAD+ <=> 5-Dehydro-D-gluconate + H+ + NADH in the cytosol. D-Gluconate:NAD+ 5-oxidoreductase, encoded by WP_000998688.1.
- gamma-D-Galactonolactone + H2O <=> D-Galactonate + H+ in the cytosol. D-Galactono-1,4-lactone hydroxyacylhydrolase, encoded by WP_000560527.1.
- ATP + D-Galacturonate <=> ADP + D-Galacturonate 1-phosphate in the cytosol. ATP:D-galacturonate 1-phosphotransferase, encoded by WP_000132080.1.
- D-glucuronate <=> D-Fructuronate in the cytosol. glucuronate isomerase (D-glucuronate) (EC 5.3.1.12), encoded by SEEN449_RS42335 or WP_000190182.1.
- D-Mannonate + NAD+ <=> D-Fructuronate + H+ + NADH in the cytosol. Mannonate oxidoreductase (EC 1.1.1.57), encoded by (WP_001181251.1 or SEEN449_RS27355 or SEEN449_RS42330 or SEEN449_RS42060) or (WP_000379528.1 or WP_000437130.1).
- D-Galacturonate <=> D-Tagaturonate in the cytosol. glucuronate isomerase (D-galacturonate) (EC 5.3.1.12), encoded by WP_000190182.1 or SEEN449_RS42335.
- 3-keto-L-gulonate-6-phosphate + H+ => CO2 + L-Xylulose 5-phosphate in the cytosol. 3-keto-L-gulonate 6-phosphate decarboxylase (EC 4.1.1.85), encoded by SEEN449_RS31235.
- L-Ribulose 5-phosphate <=> L-Xylulose 5-phosphate in the cytosol. L-ribulose-5-phosphate 3-epimerase (EC 5.1.3.22, 5.-.-.-), encoded by 796736.3.2237_38.peg or 796736.3.4230_38.peg or 796736.3.888_38.peg.
- H+ + (R)-lactaldehyde + NADH <=> (R)-propane-1,2-diol + NAD+ in the cytosol. lacaldehyde reductase (R-propane-1,2-diol forming) (EC 1.1.1.77), encoded by WP_000013565.1 or SEEN449_RS41475 or WP_000009249.1.
- H+ + (R)-lactaldehyde + NADPH <=> (R)-propane-1,2-diol + NADP+ in the cytosol. Lacaldehyde reductase (R-propane-1,2-diol forming), NADPH (EC 1.1.1.21), encoded by SEEN449_RS36855.
- D-Mannonate => 2-Dehydro-3-deoxy-D-gluconate + H2O in the cytosol. D-mannonate hydrolyase (EC 4.2.1.8), encoded by SEEN449_RS42325 or WP_000815487.1.
- ATP + D-ribulose 5-phosphate(2-) <=> ADP + H+ + D-Ribulose 1,5-bisphosphate in the cytosol. ATP:D-ribulose-5-phosphate 1-phosphotransferase (EC 2.7.1.19), encoded by WP_001274690.1 or SEEN449_RS26860.
- L-Ribulose 5-phosphate <=> D-xylulose 5-phosphate(2-) in the cytosol. L-ribulose-phosphate 4-epimerase (EC 5.1.3.4), encoded by SEEN449_RS29590 or WP_000893169.1 or WP_000888689.1.
- ATP + L-xylulose <=> ADP + H+ + L-Xylulose 1-phosphate in the cytosol. Rhamnulokinase (EC 2.7.1.5), encoded by WP_000143957.1 or SEEN449_RS34025.
- UDPglucose <=> H2O + UDP-4-dehydro-6-deoxy-D-glucose in the cytosol. UDP-glucose 4,6-hydro-lyase (UDP-4-dehydro-6-deoxy-D-glucose-forming), encoded by SEEN449_RS42325 or WP_000815487.1.
- H2O + 2 NAD+ + UDPglucose <=> 3 H+ + 2 NADH + UDP-D-glucuronate in the cytosol. UDPglucoseNAD+ oxidoreductase (EC 1.1.1.22), encoded by WP_000704825.1 or SEEN449_RS36715.
- aldehydo-D-xylose <=> D-xylulose in the cytosol. xylose isomerase (EC 5.3.1.5), encoded by (SEEN449_RS42745 or WP_001149561.1) or (SEEN449_RS40085 or WP_000790025.1).
- 3-dehydro-L-gulonate + NADP+ <=> (4R,5S)-4,5,6-trihydroxy-2,3-dioxohexanoate + H+ + NADPH in the cytosol. 3-Dehydro-L-gulonate:NAD+ 2-oxidoreductase (EC 1.1.1.130), encoded by SEEN449_RS42715 or SEEN449_RS42715.
- (4R,5S)-4,5,6-trihydroxy-2,3-dioxohexanoate + H+ + NADH => 3-dehydro-L-gulonate + NAD+ in the cytosol. 2,3 dioxo-L-gulonate reductase (EC 1.1.1.-), encoded by SEEN449_RS42715 or SEEN449_RS42715.

Genes: SEEN449_RS42715, SEEN449_RS37940, WP_071529823.1, SEEN449_RS41700, SEEN449_RS46665, SEEN449_RS31890, SEEN449_RS29595, WP_000151691.1, SEEN449_RS36700, SEEN449_RS36590, SEEN449_RS34145, WP_001170623.1, SEEN449_RS27150, SEEN449_RS42975, WP_000602491.1, SEEN449_RS41695, SEEN449_RS28390, WP_000853982.1, WP_000998688.1, WP_000560527.1, WP_000132080.1, SEEN449_RS42335, WP_000190182.1, SEEN449_RS31235, WP_000013565.1, SEEN449_RS41475, WP_000009249.1, SEEN449_RS36855, WP_001181251.1, SEEN449_RS27355, SEEN449_RS42330, SEEN449_RS42060, WP_000379528.1, WP_000437130.1, SEEN449_RS42325, WP_000815487.1, WP_001274690.1, SEEN449_RS26860, 796736.3.2237_38.peg, 796736.3.4230_38.peg, 796736.3.888_38.peg, SEEN449_RS29590, WP_000893169.1, WP_000888689.1, WP_000143957.1, SEEN449_RS34025, WP_000704825.1, SEEN449_RS36715, SEEN449_RS42745, WP_001149561.1, SEEN449_RS40085, WP_000790025.1

Subsystem: Pentose and glucuronate interconversions